A KEGG organism pathway
Organism: Pseudomonas sp. ML2-2023-6 (Prokaryotes > Bacteria > other Gammaproteobacteria > Pseudomonas)
Genes are placed on KEGG's reference pathway by orthology. The organism may not use every step.
Only part of this genome's gene assignments is listed here.

[Reactions]
* 4-Aminobutanoate <=> Succinate semialdehyde. 4-Aminobutanoate + 2-Oxoglutarate <=> Succinate semialdehyde + L-Glutamate (R01648, EC 2.6.1.19). Catalysed by 5-aminovalerate/4-aminobutyrate aminotransferase: gabT (V6L79_02380).
* Succinate semialdehyde => Succinate. Succinate semialdehyde + NAD+ + H2O <=> Succinate + NADH + H+ (R00713, EC 1.2.1.16). Catalysed by succinate-semialdehyde dehydrogenase / glutarate-semialdehyde dehydrogenase: gabD (V6L79_02390).
* Succinate semialdehyde => Succinate. Succinate semialdehyde + NADP+ + H2O <=> Succinate + NADPH + H+ (R00714, EC 1.2.1.16, 1.2.1.79). Catalysed by succinate-semialdehyde dehydrogenase / glutarate-semialdehyde dehydrogenase: gabD.
* L-Glutamate <=> Ammonia + 2-Oxoglutarate. L-Glutamate + NADP+ + H2O <=> 2-Oxoglutarate + Ammonia + NADPH + H+ (R00248, EC 1.4.1.13, 1.4.1.4). Catalysed by glutamate dehydrogenase (NADP+): gdhA (V6L79_06635); glutamate synthase (NADPH) large chain: gltB (V6L79_01325).
* L-Glutamine + 2-Oxoglutarate => L-Glutamate. 2 L-Glutamate + NADP+ <=> L-Glutamine + 2-Oxoglutarate + NADPH + H+ (R00114, EC 1.4.1.13). Catalysed by glutamate synthase (NADPH) large chain: gltB.
* L-Glutamine => Ammonia + L-Glutamate. L-Glutamine + H2O <=> L-Glutamate + Ammonia (R00256, EC 3.5.1.2, 6.3.5.5). Catalysed by glutaminase: glsA (V6L79_06835); carbamoyl-phosphate synthase large subunit: carB (V6L79_24115); carbamoyl-phosphate synthase small subunit: carA (V6L79_24120).
* L-Glutamine => Carbamoyl phosphate. 2 ATP + L-Glutamine + HCO3- + H2O <=> 2 ADP + Orthophosphate + L-Glutamate + Carbamoyl phosphate (R00575, EC 6.3.5.5). Catalysed by carbamoyl-phosphate synthase large subunit: carB; carbamoyl-phosphate synthase small subunit: carA.
* L-Glutamine => 5-Phosphoribosylamine. 5-Phosphoribosylamine + Diphosphate + L-Glutamate <=> L-Glutamine + 5-Phospho-alpha-D-ribose 1-diphosphate + H2O (R01072, EC 2.4.2.14). Catalysed by amidophosphoribosyltransferase: purF (V6L79_13110).
* (S)-1-Pyrroline-5-carboxylate <=> L-Glutamate. (S)-1-Pyrroline-5-carboxylate + NAD+ + 2 H2O <=> L-Glutamate + NADH + H+ (R00707, EC 1.2.1.88). Catalysed by RHH-type transcriptional regulator, proline utilization regulon repressor / proline dehydrogenase / delta 1-pyrroline-5-carboxylate dehydrogenase: putA (V6L79_01130).
* (S)-1-Pyrroline-5-carboxylate <=> L-Glutamate. (S)-1-Pyrroline-5-carboxylate + NADP+ + 2 H2O <=> L-Glutamate + NADPH + H+ (R00708, EC 1.2.1.88). Catalysed by RHH-type transcriptional regulator, proline utilization regulon repressor / proline dehydrogenase / delta 1-pyrroline-5-carboxylate dehydrogenase: putA.
* L-Alanine <=> Pyruvate. L-Alanine + 2-Oxoglutarate <=> Pyruvate + L-Glutamate (R00258, EC 2.6.1.2). Catalysed by alanine-synthesizing transaminase: V6L79_09965.
* L-Aspartate <=> Oxaloacetate. L-Aspartate + 2-Oxoglutarate <=> Oxaloacetate + L-Glutamate (R00355, EC 2.6.1.1). Catalysed by aspartate aminotransferase: V6L79_06365.
* L-Aspartate => Oxaloacetate. L-Aspartate + H2O + Oxygen <=> Oxaloacetate + Ammonia + Hydrogen peroxide (R00357, EC 1.4.3.16). Catalysed by L-aspartate oxidase: nadB (V6L79_21950).
* L-Aspartate => Fumarate. L-Aspartate <=> Fumarate + Ammonia (R00490, EC 4.3.1.1). Catalysed by aspartate ammonia-lyase: aspA (V6L79_02700).
* N6-(1,2-Dicarboxyethyl)-AMP => Fumarate. N6-(1,2-Dicarboxyethyl)-AMP <=> Fumarate + AMP (R01083, EC 4.3.2.2). Catalysed by adenylosuccinate lyase: purB (V6L79_11460).
* N-(L-Arginino)succinate => Fumarate. N-(L-Arginino)succinate <=> Fumarate + L-Arginine (R01086, EC 4.3.2.1). Catalysed by argininosuccinate lyase: argH (V6L79_02355).

This pathway is Alanine, aspartate and glutamate metabolism - Pseudomonas sp. ML2-2023-6.
KEGG pathway psmz00250
Class: Metabolism > Amino acid metabolism
